One subsystem of Bordetella_SEED_model (Devlin-Moyer/macaw), a genome-scale metabolic model of an organism or community that the file does not name: 6 reactions and 7 genes.
The model file names no subsystems; reactions are grouped by the subsystem or pathway that their identifiers have in BiGG, VMH, KEGG or MetaCyc, so a group may be only a fragment of its pathway.

1. ATP R glycerate 2 phosphotransferase, EC 2.7.1.-, 2.7.1.165, 2.7.1.31
   ATP + Glycerate <=> ADP + H+ + 2-Phospho-D-glycerate  (cytosol_0)
   Genes: BP1321

2. sedoheptulose 7 phosphate D glyceraldehyde 3 phosphate glyceronetransferase, EC 2.2.1.2
   Glyceraldehyde3-phosphate + Sedoheptulose7-phosphate <=> D-fructose-6-phosphate + D-Erythrose4-phosphate  (cytosol_0)
   Genes: BP1451

3. Sedoheptulose 7 phosphate D glyceraldehyde 3 phosphate glycolaldehyde transferase, EC 2.2.1.1
   Glyceraldehyde3-phosphate + Sedoheptulose7-phosphate <=> ribose-5-phosphate + D-Xylulose5-phosphate  (cytosol_0)
   Genes: BP0999

4. D ribose 5 phosphate aldose ketose isomerase, EC 5.3.1.6
   ribose-5-phosphate <=> D-Ribulose5-phosphate  (cytosol_0)
   Genes: BP2339

5. D-Ribulose-5-phosphate 3-epimerase, EC 5.1.3.1
   D-Ribulose5-phosphate <=> D-Xylulose5-phosphate  (cytosol_0)
   Genes: BP3266 or BP0107

6. ATP D ribose 5 phosphate diphosphotransferase, EC 2.7.6.1
   ATP + ribose-5-phosphate <=> AMP + H+ + PRPP  (cytosol_0)
   Genes: BP3125

Genes: BP2339, BP3266, BP0107, BP1321, BP1451, BP3125, BP0999

Subsystem: Pentose phosphate pathway